One subsystem of 1807756.0 (lanl/friendlyNets), a genome-scale metabolic model of Bacteroidales bacterium H8: 13 reactions and 12 genes.
The model file names no subsystems; reactions are grouped by the subsystem or pathway that their identifiers have in BiGG, VMH, KEGG or MetaCyc, so a group may be only a fragment of its pathway.

- UDP-glucose + H2O + 2 NAD <=> UDPglucuronate + 2 NADH + 3 H+ in the cytosol. UDP-glucose:NAD+ 6-oxidoreductase (EC 1.1.1.22), encoded by MDA3822445.1 or MDA3821764.1.
- D-Ribulose + ATP => ADP + H+ + D-Ribulose5-phosphate in the cytosol. ATP:D-ribulose 5-phosphotransferase (EC 2.7.1.16, 2.7.1.47), encoded by MDA3823622.1.
- 5-Dehydro-4-deoxy-D-glucuronate <=> 2,5-Diketo-3-deoxy-D-gluconate in the cytosol. 5-Dehydro-4-deoxy-D-glucuronate ketol-isomerase (EC 5.3.1.17), encoded by MDA3823512.1.
- 2-keto-3-deoxygluconate + NAD <=> NADH + H+ + 2,5-Diketo-3-deoxy-D-gluconate in the cytosol. 2-Dehydro-3-deoxy-D-gluconate:NAD+ 5-oxidoreductase (EC 1.1.1.125, 1.1.1.127), encoded by MDA3824285.1.
- L-Arabinose <=> L-Ribulose in the cytosol. L-Arabinose aldose-ketose-isomerase (EC 5.3.1.4), encoded by MDA3823620.1.
- ATP + L-Ribulose => ADP + H+ + L-ribulose-5-phosphate in the cytosol. ATP:L-ribulose 5-phosphotransferase (EC 2.7.1.16), encoded by MDA3823622.1.
- L-ribulose-5-phosphate <=> D-Xylulose5-phosphate in the cytosol. L-ribulose-5-phosphate 4-epimerase (EC 5.1.3.4), encoded by MDA3823621.1.
- D-Galacturonate <=> D-Tagaturonate in the cytosol. D-Galacturonate aldose-ketose-isomerase (EC 5.3.1.12), encoded by MDA3822598.1.
- galacturonate <=> D-Tagaturonate in the cytosol. D-Galacturonate aldose-ketose-isomerase (EC 5.3.1.12), encoded by MDA3822598.1.
- L-Lyxulose + ATP => L-Xylulose 1-phosphate + ADP + H+ in the cytosol. ATP:L-xylulose 1-phosphotransferase (EC 2.7.1.5), encoded by MDA3823404.1.
- D-Mannonate + NAD <=> D-Fructuronate + NADH + H+ in the cytosol. D-Mannonate:NAD+ 5-oxidoreductase (EC 1.1.1.57), encoded by MDA3823148.1 or MDA3822601.1.
- Glucuronate <=> D-Fructuronate in the cytosol. D-glucuronate aldose-ketose-isomerase (EC 5.3.1.12), encoded by MDA3822598.1.
- L-Lyxulose <=> L-Lyxose in the cytosol. L-lyxose aldose-ketose-isomerase (EC 5.3.1.-), encoded by MDA3823335.1.

Genes: MDA3822445.1, MDA3821764.1, MDA3823621.1, MDA3823622.1, MDA3823512.1, MDA3823620.1, MDA3824285.1, MDA3822598.1, MDA3823404.1, MDA3823148.1, MDA3822601.1, MDA3823335.1

Subsystem: Pentose and glucuronate interconversions